Xylene degradation - Brucella melitensis M5-90
KEGG pathway bmg00622
Organism: Brucella melitensis M5-90 (Prokaryotes > Bacteria > Alphaproteobacteria > Brucella)
The steps and any description are KEGG's general ones. This genome's genes are matched to them by orthology.
Class: Metabolism > Xenobiotics biodegradation and metabolism

Reactions:
- 4-Methylcatechol => 2-Hydroxy-5-methyl-cis,cis-muconic semialdehyde. 4-Methylcatechol + Oxygen <=> 2-Hydroxy-5-methyl-cis,cis-muconic semialdehyde (R05295, EC 1.13.11.2). Catalysed by catechol 2,3-dioxygenase: BM590_A0854.
- 2,3-Dihydroxytoluene => 2-Hydroxy-6-keto-2,4-heptadienoate. 2,3-Dihydroxytoluene + Oxygen <=> 2-Hydroxy-6-keto-2,4-heptadienoate (R04089, EC 1.13.11.2). Catalysed by catechol 2,3-dioxygenase: BM590_A0854.
